L-isoleucine biosynthesis II in an organism or community that the file does not name
Subsystem of 4_gapfilling_aucome (AuReMe/MeneVal), a genome-scale metabolic model of an organism or community that the file does not name. It holds 5 reactions and 9 genes.

- H+ + pyruvate + 2-oxobutanoate → (S)-2-aceto-2-hydroxybutanoate + CO2 in the cytosol. 2-aceto-2-hydroxy-butyrate synthase, encoded by (c0095) or (c4690) or (c0096) or (c4691) or (c4596) or (c4595).
- L-isoleucine + 2-oxoglutarate ⇌ L-glutamate + (3S)-3-methyl-2-oxopentanoate in the cytosol. Branched-chain amino acid aminotransferase, encoded by c4692.
- (R)-2,3-dihydroxy-3-methylpentanoate → H2O + (3S)-3-methyl-2-oxopentanoate in the cytosol. 2,3-Dihydroxy-3-methylvalerate dehydratase, encoded by c4693.
- (R)-citramalate ⇌ citraconate + H2O in the cytosol. (R)-2-Methylmalate hydro-lyase, encoded by c0087.
- citraconate + H2O → (2R,3S)-3-methylmalate in the cytosol. RXN-7744, encoded by c0087.

Genes: c0095, c4690, c0096, c4691, c4596, c4595, c4692, c4693, c0087